A KEGG organism pathway
Organism: Nocardioides jishulii (Prokaryotes > Bacteria > Actinomycetota > Nocardioides)
Genes are placed on KEGG's reference pathway by orthology. The organism may not use every step.
Only part of this genome's gene assignments is listed here.

Reaction sequence 1
1. Pyruvate => (S)-2-Acetolactate. (S)-2-Acetolactate + CO2 <=> 2 Pyruvate (R00226, EC 2.2.1.6). Catalysed by acetolactate synthase I/II/III large subunit: FCL41_05205; acetolactate synthase I/III small subunit: ilvN (FCL41_05210).
2. (S)-2-Acetolactate <=> 3-Hydroxy-3-methyl-2-oxobutanoic acid (R05071, EC 1.1.1.86). Catalysed by ketol-acid reductoisomerase: ilvC (FCL41_05215).
3. 3-Hydroxy-3-methyl-2-oxobutanoic acid => (R)-2,3-Dihydroxy-3-methylbutanoate. (R)-2,3-Dihydroxy-3-methylbutanoate + NADP+ <=> 3-Hydroxy-3-methyl-2-oxobutanoic acid + NADPH + H+ (R04440, EC 1.1.1.86). Catalysed by ketol-acid reductoisomerase: ilvC.
* Alternative to steps 2-3: (S)-2-Acetolactate => (R)-2,3-Dihydroxy-3-methylbutanoate. (R)-2,3-Dihydroxy-3-methylbutanoate + NADP+ <=> (S)-2-Acetolactate + NADPH + H+ (R04439, EC 1.1.1.86). Catalysed by ketol-acid reductoisomerase: ilvC.
4. (R)-2,3-Dihydroxy-3-methylbutanoate => 3-Methyl-2-oxobutanoic acid. (R)-2,3-Dihydroxy-3-methylbutanoate <=> 3-Methyl-2-oxobutanoic acid + H2O (R04441, EC 4.2.1.9). Catalysed by dihydroxy-acid dehydratase: ilvD (FCL41_05170).
5. 3-Methyl-2-oxobutanoic acid <=> L-Valine. L-Valine + 2-Oxoglutarate <=> 3-Methyl-2-oxobutanoic acid + L-Glutamate (R01214, EC 2.6.1.42). Catalysed by branched-chain amino acid aminotransferase: FCL41_05275, FCL41_09565.
6. New starting compound: 2-Oxobutanoate => (S)-2-Aceto-2-hydroxybutanoate. Pyruvate + 2-Oxobutanoate <=> (S)-2-Aceto-2-hydroxybutanoate + CO2 (R08648, EC 2.2.1.6). Catalysed by acetolactate synthase I/II/III large subunit: FCL41_05205; acetolactate synthase I/III small subunit: ilvN.
7. (S)-2-Aceto-2-hydroxybutanoate <=> (R)-3-Hydroxy-3-methyl-2-oxopentanoate (R05069, EC 1.1.1.86). Catalysed by ketol-acid reductoisomerase: ilvC.
8. (R)-3-Hydroxy-3-methyl-2-oxopentanoate => (R)-2,3-Dihydroxy-3-methylpentanoate. (R)-2,3-Dihydroxy-3-methylpentanoate + NADP+ <=> (R)-3-Hydroxy-3-methyl-2-oxopentanoate + NADPH + H+ (R05068, EC 1.1.1.86). Catalysed by ketol-acid reductoisomerase: ilvC.
9. (R)-2,3-Dihydroxy-3-methylpentanoate => (S)-3-Methyl-2-oxopentanoic acid. (R)-2,3-Dihydroxy-3-methylpentanoate <=> (S)-3-Methyl-2-oxopentanoic acid + H2O (R05070, EC 4.2.1.9). Catalysed by dihydroxy-acid dehydratase: ilvD.
10. (S)-3-Methyl-2-oxopentanoic acid <=> L-Isoleucine. L-Isoleucine + 2-Oxoglutarate <=> (S)-3-Methyl-2-oxopentanoic acid + L-Glutamate (R02199, EC 2.6.1.42). Catalysed by branched-chain amino acid aminotransferase: FCL41_05275, FCL41_09565.

Reaction sequence 2
1. L-Aspartate => 4-Phospho-L-aspartate. ATP + L-Aspartate <=> ADP + 4-Phospho-L-aspartate (R00480, EC 2.7.2.4). Catalysed by aspartate kinase: FCL41_15895.
2. 4-Phospho-L-aspartate => L-Aspartate 4-semialdehyde. L-Aspartate 4-semialdehyde + Orthophosphate + NADP+ <=> 4-Phospho-L-aspartate + NADPH + H+ (R02291, EC 1.2.1.11). Catalysed by aspartate-semialdehyde dehydrogenase: FCL41_15890.
3. L-Aspartate 4-semialdehyde => (2S,4S)-4-Hydroxy-2,3,4,5-tetrahydrodipicolinate. L-Aspartate 4-semialdehyde + Pyruvate <=> (2S,4S)-4-Hydroxy-2,3,4,5-tetrahydrodipicolinate + H2O (R10147, EC 4.3.3.7). Catalysed by 4-hydroxy-tetrahydrodipicolinate synthase: dapA (FCL41_09780).
4. (2S,4S)-4-Hydroxy-2,3,4,5-tetrahydrodipicolinate => 2,3,4,5-Tetrahydrodipicolinate. 2,3,4,5-Tetrahydrodipicolinate + NAD+ + H2O <=> (2S,4S)-4-Hydroxy-2,3,4,5-tetrahydrodipicolinate + NADH + H+ (R04198, EC 1.17.1.8). Catalysed by 4-hydroxy-tetrahydrodipicolinate reductase: FCL41_05820. Alternatively: 2,3,4,5-Tetrahydrodipicolinate + NADP+ + H2O <=> (2S,4S)-4-Hydroxy-2,3,4,5-tetrahydrodipicolinate + NADPH + H+ (R04199, EC 1.17.1.8). Catalysed by 4-hydroxy-tetrahydrodipicolinate reductase: FCL41_05820.
5. 2,3,4,5-Tetrahydrodipicolinate => N-Succinyl-2-L-amino-6-oxoheptanedioate. Succinyl-CoA + 2,3,4,5-Tetrahydrodipicolinate + H2O <=> CoA + N-Succinyl-2-L-amino-6-oxoheptanedioate (R04365, EC 2.3.1.117). Catalysed by 2,3,4,5-tetrahydropyridine-2,6-dicarboxylate N-succinyltransferase: dapD (FCL41_03795).
6. N-Succinyl-2-L-amino-6-oxoheptanedioate => N-Succinyl-LL-2,6-diaminoheptanedioate. N-Succinyl-LL-2,6-diaminoheptanedioate + 2-Oxoglutarate <=> N-Succinyl-2-L-amino-6-oxoheptanedioate + L-Glutamate (R04475, EC 2.6.1.17). Catalysed by acetylornithine/N-succinyldiaminopimelate aminotransferase: FCL41_07200; N-succinyldiaminopimelate aminotransferase: FCL41_01490.
7. N-Succinyl-LL-2,6-diaminoheptanedioate => LL-2,6-Diaminoheptanedioate. N-Succinyl-LL-2,6-diaminoheptanedioate + H2O <=> Succinate + LL-2,6-Diaminoheptanedioate (R02734, EC 3.5.1.18). Catalysed by succinyl-diaminopimelate desuccinylase: FCL41_03855.
8. LL-2,6-Diaminoheptanedioate <=> meso-2,6-Diaminoheptanedioate (R02735, EC 5.1.1.7). Catalysed by diaminopimelate epimerase: FCL41_13970.
9. meso-2,6-Diaminoheptanedioate => L-Lysine. meso-2,6-Diaminoheptanedioate <=> L-Lysine + CO2 (R00451, EC 4.1.1.20). Catalysed by diaminopimelate decarboxylase: lysA (FCL41_11425).

Reaction sequence 3
1. 5-Phospho-alpha-D-ribose 1-diphosphate => 1-(5-Phospho-D-ribosyl)-ATP. 1-(5-Phospho-D-ribosyl)-ATP + Diphosphate <=> ATP + 5-Phospho-alpha-D-ribose 1-diphosphate (R01071, EC 2.4.2.17). Catalysed by ATP phosphoribosyltransferase: FCL41_07080.
2. 1-(5-Phospho-D-ribosyl)-ATP => Phosphoribosyl-AMP. 1-(5-Phospho-D-ribosyl)-ATP + H2O <=> Phosphoribosyl-AMP + Diphosphate (R04035, EC 3.6.1.31). Catalysed by phosphoribosyl-ATP pyrophosphohydrolase: FCL41_07075.
3. Phosphoribosyl-AMP => 5-(5-Phospho-D-ribosylaminoformimino)-1-(5-phosphoribosyl)-imidazole-4-carboxamide. Phosphoribosyl-AMP + H2O <=> 5-(5-Phospho-D-ribosylaminoformimino)-1-(5-phosphoribosyl)-imidazole-4-carboxamide (R04037, EC 3.5.4.19). Catalysed by phosphoribosyl-AMP cyclohydrolase: hisI (FCL41_06410).
4. 5-(5-Phospho-D-ribosylaminoformimino)-1-(5-phosphoribosyl)-imidazole-4-carboxamide <=> N-(5'-Phospho-D-1'-ribulosylformimino)-5-amino-1-(5''-phospho-D-ribosyl)-4-imidazolecarboxamide (R04640, EC 5.3.1.16). Catalysed by phosphoribosyl isomerase A: priA (FCL41_06390).
5. N-(5'-Phospho-D-1'-ribulosylformimino)-5-amino-1-(5''-phospho-D-ribosyl)-4-imidazolecarboxamide => D-erythro-1-(Imidazol-4-yl)glycerol 3-phosphate. N-(5'-Phospho-D-1'-ribulosylformimino)-5-amino-1-(5''-phospho-D-ribosyl)-4-imidazolecarboxamide + L-Glutamine <=> D-erythro-1-(Imidazol-4-yl)glycerol 3-phosphate + 1-(5'-Phosphoribosyl)-5-amino-4-imidazolecarboxamide + L-Glutamate (R04558, EC 4.3.2.10). Catalysed by imidazole glycerol-phosphate synthase subunit HisF: hisF (FCL41_06395); imidazole glycerol-phosphate synthase subunit HisH: hisH (FCL41_06385).
6. D-erythro-1-(Imidazol-4-yl)glycerol 3-phosphate => 3-(Imidazol-4-yl)-2-oxopropyl phosphate. D-erythro-1-(Imidazol-4-yl)glycerol 3-phosphate <=> 3-(Imidazol-4-yl)-2-oxopropyl phosphate + H2O (R03457, EC 4.2.1.19). Catalysed by imidazoleglycerol-phosphate dehydratase: hisB (FCL41_06380).
7. 3-(Imidazol-4-yl)-2-oxopropyl phosphate => L-Histidinol phosphate. L-Histidinol phosphate + 2-Oxoglutarate <=> 3-(Imidazol-4-yl)-2-oxopropyl phosphate + L-Glutamate (R03243, EC 2.6.1.9). Catalysed by histidinol-phosphate aminotransferase: FCL41_00945, FCL41_06375.
8. L-Histidinol phosphate => L-Histidinol. L-Histidinol phosphate + H2O <=> L-Histidinol + Orthophosphate (R03013, EC 3.1.3.15). Catalysed by histidinol-phosphatase: hisN (FCL41_11695).
9. L-Histidinol => L-Histidinal. L-Histidinol + NAD+ <=> L-Histidinal + NADH + H+ (R03012, EC 1.1.1.23). Catalysed by histidinol dehydrogenase: hisD (FCL41_06370).
10. L-Histidinal => L-Histidine. L-Histidinal + H2O + NAD+ <=> L-Histidine + NADH + H+ (R01163, EC 1.1.1.23). Catalysed by histidinol dehydrogenase: hisD.

Reaction sequence 4
1. Glycerone phosphate <=> D-Glyceraldehyde 3-phosphate. D-Glyceraldehyde 3-phosphate <=> Glycerone phosphate (R01015, EC 5.3.1.1). Catalysed by triosephosphate isomerase (TIM): FCL41_08050.
2. D-Glyceraldehyde 3-phosphate <=> 3-Phospho-D-glyceroyl phosphate. D-Glyceraldehyde 3-phosphate + Orthophosphate + NAD+ <=> 3-Phospho-D-glyceroyl phosphate + NADH + H+ (R01061, EC 1.2.1.12). Catalysed by glyceraldehyde 3-phosphate dehydrogenase (phosphorylating): gap (FCL41_08040).
3. 3-Phospho-D-glyceroyl phosphate <=> 3-Phospho-D-glycerate. ATP + 3-Phospho-D-glycerate <=> ADP + 3-Phospho-D-glyceroyl phosphate (R01512, EC 2.7.2.3). Catalysed by phosphoglycerate kinase: pgk (FCL41_08045).
4. 3-Phospho-D-glycerate <=> 2-Phospho-D-glycerate. 2-Phospho-D-glycerate <=> 3-Phospho-D-glycerate (R01518, EC 5.4.2.11). Catalysed by 2,3-bisphosphoglycerate-dependent phosphoglycerate mutase: FCL41_02795.
5. 2-Phospho-D-glycerate <=> Phosphoenolpyruvate. 2-Phospho-D-glycerate <=> Phosphoenolpyruvate + H2O (R00658, EC 4.2.1.11). Catalysed by enolase 1/2/3: FCL41_03195.
6. Phosphoenolpyruvate => Pyruvate. ATP + Pyruvate <=> ADP + Phosphoenolpyruvate (R00200, EC 2.7.1.40). Catalysed by pyruvate kinase: pyk (FCL41_06465).

Reaction sequence 5
1. L-Aspartate => 4-Phospho-L-aspartate. Reaction R00480 (FCL41_15895), as in step 1 of reaction sequence 2.
2. 4-Phospho-L-aspartate => L-Aspartate 4-semialdehyde. Reaction R02291 (FCL41_15890), as in step 2 of reaction sequence 2.
3. L-Aspartate 4-semialdehyde => L-Homoserine. L-Homoserine + NAD+ <=> L-Aspartate 4-semialdehyde + NADH + H+ (R01773, EC 1.1.1.3). Catalysed by homoserine dehydrogenase: FCL41_11420. Alternatively: L-Homoserine + NADP+ <=> L-Aspartate 4-semialdehyde + NADPH + H+ (R01775, EC 1.1.1.3). Catalysed by homoserine dehydrogenase: FCL41_11420.
4. L-Homoserine => O-Phospho-L-homoserine. ATP + L-Homoserine <=> ADP + O-Phospho-L-homoserine (R01771, EC 2.7.1.39). Catalysed by homoserine kinase: FCL41_11410.
5. O-Phospho-L-homoserine => L-Threonine. O-Phospho-L-homoserine + H2O <=> L-Threonine + Orthophosphate (R01466, EC 4.2.3.1). Catalysed by threonine synthase: FCL41_11415.

Reaction sequence 6
1. L-Glutamate => N-Acetyl-L-glutamate. Acetyl-CoA + L-Glutamate <=> CoA + N-Acetyl-L-glutamate (R00259, EC 2.3.1.1). Catalysed by glutamate N-acetyltransferase / amino-acid N-acetyltransferase: argJ (FCL41_07190); N-acetylglutamate synthase: FCL41_03755.
2. N-Acetyl-L-glutamate => N-Acetyl-L-glutamate 5-phosphate. ATP + N-Acetyl-L-glutamate <=> ADP + N-Acetyl-L-glutamate 5-phosphate (R02649, EC 2.7.2.8). Catalysed by acetylglutamate kinase: argB (FCL41_07195).
3. N-Acetyl-L-glutamate 5-phosphate => N-Acetyl-L-glutamate 5-semialdehyde. N-Acetyl-L-glutamate 5-semialdehyde + Orthophosphate + NADP+ <=> N-Acetyl-L-glutamate 5-phosphate + NADPH + H+ (R03443, EC 1.2.1.38). Catalysed by N-acetyl-gamma-glutamyl-phosphate reductase: FCL41_07180.
4. N-Acetyl-L-glutamate 5-semialdehyde => N-Acetylornithine. N-Acetylornithine + 2-Oxoglutarate <=> N-Acetyl-L-glutamate 5-semialdehyde + L-Glutamate (R02283, EC 2.6.1.11). Catalysed by acetylornithine/N-succinyldiaminopimelate aminotransferase: FCL41_07200.
5. N-Acetylornithine => L-Ornithine. N-Acetylornithine + L-Glutamate <=> L-Ornithine + N-Acetyl-L-glutamate (R02282, EC 2.3.1.35). Catalysed by glutamate N-acetyltransferase / amino-acid N-acetyltransferase: argJ.

Reaction sequence 7
1. D-Fructose 6-phosphate + D-Glyceraldehyde 3-phosphate <=> D-Erythrose 4-phosphate + D-Xylulose 5-phosphate (R01067, EC 2.2.1.1). Catalysed by transketolase: FCL41_08090.
2. D-Erythrose 4-phosphate + D-Fructose 6-phosphate <=> Sedoheptulose 7-phosphate + D-Glyceraldehyde 3-phosphate. Sedoheptulose 7-phosphate + D-Glyceraldehyde 3-phosphate <=> D-Erythrose 4-phosphate + D-Fructose 6-phosphate (R08575, EC 2.2.1.2). Catalysed by transaldolase: tal (FCL41_08085).
3. Sedoheptulose 7-phosphate + D-Glyceraldehyde 3-phosphate <=> D-Ribose 5-phosphate + D-Xylulose 5-phosphate (R01641, EC 2.2.1.1). Catalysed by transketolase: FCL41_08090.
4. D-Xylulose 5-phosphate <=> D-Ribulose 5-phosphate. D-Ribulose 5-phosphate <=> D-Xylulose 5-phosphate (R01529, EC 5.1.3.1). Catalysed by ribulose-phosphate 3-epimerase: rpe (FCL41_07045).
5. D-Ribulose 5-phosphate <=> D-Ribose 5-phosphate. D-Ribose 5-phosphate <=> D-Ribulose 5-phosphate (R01056, EC 5.3.1.6). Catalysed by ribose 5-phosphate isomerase B: FCL41_04725.

Reaction sequence 8
1. 3-Phospho-D-glycerate <=> 3-Phosphonooxypyruvate. 3-Phospho-D-glycerate + NAD+ <=> 3-Phosphonooxypyruvate + NADH + H+ (R01513, EC 1.1.1.95). Catalysed by D-3-phosphoglycerate dehydrogenase / 2-oxoglutarate reductase: FCL41_05255.
2. 3-Phosphonooxypyruvate <=> O-Phospho-L-serine. O-Phospho-L-serine + 2-Oxoglutarate <=> 3-Phosphonooxypyruvate + L-Glutamate (R04173, EC 2.6.1.52). Catalysed by phosphoserine aminotransferase: FCL41_14520.
3. O-Phospho-L-serine => L-Serine. O-Phospho-L-serine + H2O <=> L-Serine + Orthophosphate (R00582, EC 3.1.3.3). Catalysed by phosphoserine phosphatase: serB (FCL41_08240).

Reaction sequence 9
1. Oxaloacetate + Acetyl-CoA => Citrate. Citrate + CoA <=> Acetyl-CoA + H2O + Oxaloacetate (R00351, EC 2.3.3.1). Catalysed by citrate synthase: FCL41_13245, FCL41_14495.
2. Citrate => Isocitrate. Citrate <=> cis-Aconitate + H2O (R01325, EC 4.2.1.3). Catalysed by aconitate hydratase: FCL41_06815. Then: Isocitrate <=> cis-Aconitate + H2O (R01900, EC 4.2.1.3). Catalysed by aconitate hydratase: FCL41_06815. Alternatively: Citrate <=> Isocitrate (R01324, EC 4.2.1.3). Catalysed by aconitate hydratase: FCL41_06815.
3. Isocitrate => 2-Oxoglutarate. Isocitrate + NADP+ <=> Oxalosuccinate + NADPH + H+ (R01899, EC 1.1.1.42). Catalysed by isocitrate dehydrogenase: FCL41_12905. Then: Oxalosuccinate <=> 2-Oxoglutarate + CO2 (R00268, EC 1.1.1.42). Catalysed by isocitrate dehydrogenase: FCL41_12905. Alternatively: Isocitrate + NADP+ <=> 2-Oxoglutarate + CO2 + NADPH + H+ (R00267, EC 1.1.1.42). Catalysed by isocitrate dehydrogenase: FCL41_12905.

Reaction sequence 10
1. L-Glutamate => L-Glutamyl 5-phosphate. ATP + L-Glutamate <=> ADP + L-Glutamyl 5-phosphate (R00239, EC 2.7.2.11). Catalysed by glutamate 5-kinase: FCL41_04900.
2. L-Glutamyl 5-phosphate => L-Glutamate 5-semialdehyde. L-Glutamate 5-semialdehyde + Orthophosphate + NADP+ <=> L-Glutamyl 5-phosphate + NADPH + H+ (R03313, EC 1.2.1.41). Catalysed by glutamate-5-semialdehyde dehydrogenase: FCL41_11185.
3. L-Glutamate 5-semialdehyde => (S)-1-Pyrroline-5-carboxylate. L-Glutamate 5-semialdehyde <=> (S)-1-Pyrroline-5-carboxylate + H2O (R03314). Non-enzymatic.
4. (S)-1-Pyrroline-5-carboxylate => L-Proline. L-Proline + NADP+ <=> (S)-1-Pyrroline-5-carboxylate + NADPH + H+ (R01251, EC 1.5.1.2). Catalysed by pyrroline-5-carboxylate reductase: proC (FCL41_15050).

Reaction sequence 11
1. Carbamoyl phosphate + L-Ornithine => L-Citrulline. Carbamoyl phosphate + L-Ornithine <=> Orthophosphate + L-Citrulline (R01398, EC 2.1.3.3). Catalysed by ornithine carbamoyltransferase: argF (FCL41_07205).
2. L-Citrulline + L-Aspartate => N-(L-Arginino)succinate. ATP + L-Citrulline + L-Aspartate <=> AMP + Diphosphate + N-(L-Arginino)succinate (R01954, EC 6.3.4.5). Catalysed by argininosuccinate synthase: argG (FCL41_07215).
3. N-(L-Arginino)succinate => L-Arginine + Fumarate. N-(L-Arginino)succinate <=> Fumarate + L-Arginine (R01086, EC 4.3.2.1). Catalysed by argininosuccinate lyase: argH (FCL41_07220).

Reaction sequence 12 (genes listed for only part of it)
1. L-Aspartate => 4-Phospho-L-aspartate. Reaction R00480 (FCL41_15895), as in step 1 of reaction sequence 2.
2. 4-Phospho-L-aspartate => L-Aspartate 4-semialdehyde. Reaction R02291 (FCL41_15890), as in step 2 of reaction sequence 2.
3. L-Aspartate 4-semialdehyde => L-Homoserine. Reaction R01773 (FCL41_11420), as in step 3 of reaction sequence 5. Alternatively: Reaction R01775 (FCL41_11420), as in step 3 of reaction sequence 5.
4. L-Homoserine => O-Succinyl-L-homoserine. Succinyl-CoA + L-Homoserine <=> CoA + O-Succinyl-L-homoserine (R01777, EC 2.3.1.46). Catalysed by homoserine O-acetyltransferase/O-succinyltransferase: FCL41_02080.
5. O-Succinyl-L-homoserine => L-Cystathionine. O-Succinyl-L-homoserine + L-Cysteine <=> L-Cystathionine + Succinate (R03260, EC 2.5.1.48). Catalysed by cystathionine gamma-synthase: FCL41_03315, FCL41_05405.
6. From the product of step 3: L-Homoserine => O-Phospho-L-homoserine. Reaction R01771 (FCL41_11410), as in step 4 of reaction sequence 5.
7. O-Phospho-L-homoserine => L-Cystathionine. Reaction R13363.
8. L-Cystathionine => L-Homocysteine. Reaction R01286.
9. L-Homocysteine => L-Methionine. 5-Methyltetrahydrofolate + L-Homocysteine <=> Tetrahydrofolate + L-Methionine (R00946, EC 2.1.1.13). Catalysed by 5-methyltetrahydrofolate--homocysteine methyltransferase: metH (FCL41_08405).

Reaction sequence 13 (genes listed for only part of it)
1. Phosphoenolpyruvate + D-Erythrose 4-phosphate => 2-Dehydro-3-deoxy-D-arabino-heptonate 7-phosphate. Phosphoenolpyruvate + D-Erythrose 4-phosphate + H2O <=> 2-Dehydro-3-deoxy-D-arabino-heptonate 7-phosphate + Orthophosphate (R01826, EC 2.5.1.54). Catalysed by 3-deoxy-7-phosphoheptulonate synthase: FCL41_06145.
2. 2-Dehydro-3-deoxy-D-arabino-heptonate 7-phosphate => 3-Dehydroquinate. 2-Dehydro-3-deoxy-D-arabino-heptonate 7-phosphate <=> 3-Dehydroquinate + Orthophosphate (R03083, EC 4.2.3.4). Catalysed by 3-dehydroquinate synthase: FCL41_07890.
3. 3-Dehydroquinate => 3-Dehydroshikimate. 3-Dehydroquinate <=> 3-Dehydroshikimate + H2O (R03084, EC 4.2.1.10). Catalysed by 3-dehydroquinate dehydratase II: FCL41_07895.
4. 3-Dehydroshikimate => Shikimate. Reaction R02413.
5. Shikimate => Shikimate 3-phosphate. ATP + Shikimate <=> ADP + Shikimate 3-phosphate (R02412, EC 2.7.1.71). Catalysed by shikimate kinase: FCL41_07885.
6. Shikimate 3-phosphate => 5-O-(1-Carboxyvinyl)-3-phosphoshikimate. Phosphoenolpyruvate + Shikimate 3-phosphate <=> Orthophosphate + 5-O-(1-Carboxyvinyl)-3-phosphoshikimate (R03460, EC 2.5.1.19). Catalysed by 3-phosphoshikimate 1-carboxyvinyltransferase: aroA (FCL41_11685).
7. 5-O-(1-Carboxyvinyl)-3-phosphoshikimate => Chorismate. 5-O-(1-Carboxyvinyl)-3-phosphoshikimate <=> Chorismate + Orthophosphate (R01714, EC 4.2.3.5). Catalysed by chorismate synthase: aroC (FCL41_07880).

Reaction sequence 14
1. Chorismate => Anthranilate. Chorismate + Ammonia <=> Anthranilate + Pyruvate + H2O (R00985, EC 4.1.3.27). Catalysed by anthranilate synthase component II: FCL41_00900. Alternatively: Chorismate + L-Glutamine <=> Anthranilate + Pyruvate + L-Glutamate (R00986, EC 4.1.3.27). Catalysed by anthranilate synthase component II: FCL41_00900.
2. Anthranilate => N-(5-Phospho-D-ribosyl)anthranilate. N-(5-Phospho-D-ribosyl)anthranilate + Diphosphate <=> Anthranilate + 5-Phospho-alpha-D-ribose 1-diphosphate (R01073, EC 2.4.2.18). Catalysed by anthranilate phosphoribosyltransferase: trpD (FCL41_05960).
3. N-(5-Phospho-D-ribosyl)anthranilate <=> 1-(2-Carboxyphenylamino)-1-deoxy-D-ribulose 5-phosphate (R03509, EC 5.3.1.24). Catalysed by phosphoribosylanthranilate isomerase: FCL41_10180; phosphoribosyl isomerase A: priA.
4. 1-(2-Carboxyphenylamino)-1-deoxy-D-ribulose 5-phosphate => Indoleglycerol phosphate. 1-(2-Carboxyphenylamino)-1-deoxy-D-ribulose 5-phosphate <=> Indoleglycerol phosphate + CO2 + H2O (R03508, EC 4.1.1.48). Catalysed by indole-3-glycerol phosphate synthase: trpC (FCL41_06430).
5. Indoleglycerol phosphate => L-Tryptophan. L-Serine + Indoleglycerol phosphate <=> L-Tryptophan + D-Glyceraldehyde 3-phosphate + H2O (R02722, EC 4.2.1.20). Catalysed by tryptophan synthase alpha chain: FCL41_06440; tryptophan synthase beta chain: trpB (FCL41_06435); tryptophan synthase beta chain: FCL41_11705.

Reaction sequence 15
1. Chorismate <=> Prephenate (R01715, EC 5.4.99.5). Catalysed by chorismate mutase: FCL41_11750.
2. Prephenate => Phenylpyruvate. Prephenate <=> Phenylpyruvate + H2O + CO2 (R01373, EC 4.2.1.51). Catalysed by prephenate dehydratase: FCL41_16360.
3. Phenylpyruvate => L-Phenylalanine. L-Phenylalanine + 2-Oxoglutarate <=> Phenylpyruvate + L-Glutamate (R00694, EC 2.6.1.1, 2.6.1.9). Catalysed by aspartate aminotransferase: FCL41_14610; histidinol-phosphate aminotransferase: FCL41_00945, FCL41_06375.

Reaction sequence 16
1. Chorismate => Prephenate. Reaction R01715 (FCL41_11750), as in step 1 of reaction sequence 15.
2. Prephenate => 3-(4-Hydroxyphenyl)pyruvate. Prephenate + NAD+ <=> 3-(4-Hydroxyphenyl)pyruvate + CO2 + NADH + H+ (R01728, EC 1.3.1.12). Catalysed by prephenate dehydrogenase: FCL41_07330.
3. 3-(4-Hydroxyphenyl)pyruvate => L-Tyrosine. L-Tyrosine + 2-Oxoglutarate <=> 3-(4-Hydroxyphenyl)pyruvate + L-Glutamate (R00734, EC 2.6.1.1, 2.6.1.9). Catalysed by aspartate aminotransferase: FCL41_14610; histidinol-phosphate aminotransferase: FCL41_00945, FCL41_06375.

Reaction sequence 17 (genes listed for only part of it)
1. Pyruvate => (R)-2-Methylmalate. Reaction R07399.
2. (R)-2-Methylmalate => 2-Methylmaleate. (R)-2-Methylmalate <=> 2-Methylmaleate + H2O (R03896, EC 4.2.1.35). Catalysed by 3-isopropylmalate/(R)-2-methylmalate dehydratase large subunit: leuC (FCL41_05380); 3-isopropylmalate/(R)-2-methylmalate dehydratase small subunit: leuD (FCL41_05385).
3. 2-Methylmaleate => D-erythro-3-Methylmalate. 2-Methylmaleate + H2O <=> D-erythro-3-Methylmalate (R03898, EC 4.2.1.35). Catalysed by 3-isopropylmalate/(R)-2-methylmalate dehydratase large subunit: leuC; 3-isopropylmalate/(R)-2-methylmalate dehydratase small subunit: leuD.
4. D-erythro-3-Methylmalate => 2-Oxobutanoate. 2-Oxobutanoate + CO2 + NADH + H+ <=> D-erythro-3-Methylmalate + NAD+ (R00994, EC 1.1.1.85). Catalysed by 3-isopropylmalate dehydrogenase: FCL41_05270.

Further reactions
* L-Threonine => 2-Oxobutanoate. L-Threonine <=> 2-Oxobutanoate + Ammonia (R00996, EC 4.3.1.19). Catalysed by threonine dehydratase: FCL41_03325, ilvA (FCL41_13520).
* L-Methionine => S-Adenosyl-L-methionine. Orthophosphate + Diphosphate + S-Adenosyl-L-methionine <=> ATP + L-Methionine + H2O (R00177, EC 2.5.1.6). Catalysed by S-adenosylmethionine synthetase: FCL41_07005.
* S-Adenosyl-L-homocysteine => S-Ribosyl-L-homocysteine. S-Adenosyl-L-homocysteine + H2O <=> S-Ribosyl-L-homocysteine + Adenine (R00194, EC 3.2.2.9). Catalysed by adenosylhomocysteine nucleosidase: FCL41_08320.
* D-Fructose 1,6-bisphosphate <=> D-Glyceraldehyde 3-phosphate. D-Fructose 1,6-bisphosphate <=> Glycerone phosphate + D-Glyceraldehyde 3-phosphate (R01068, EC 4.1.2.13). Catalysed by fructose-bisphosphate aldolase, class II: fbaA (FCL41_01525).
* L-Arogenate => L-Phenylalanine. L-Arogenate <=> L-Phenylalanine + H2O + CO2 (R00691, EC 4.2.1.51). Catalysed by prephenate dehydratase: FCL41_16360.
* L-Serine + L-Homocysteine => L-Cystathionine. L-Serine + L-Homocysteine <=> L-Cystathionine + H2O (R01290, EC 4.2.1.22). Catalysed by cystathionine beta-synthase: FCL41_03260.
* D-Ribose 5-phosphate => 5-Phospho-alpha-D-ribose 1-diphosphate. ATP + D-Ribose 5-phosphate <=> AMP + 5-Phospho-alpha-D-ribose 1-diphosphate (R01049, EC 2.7.6.1). Catalysed by ribose-phosphate pyrophosphokinase: FCL41_03085.
* Pyruvate => Oxaloacetate. ATP + Pyruvate + HCO3- <=> ADP + Orthophosphate + Oxaloacetate (R00344, EC 6.4.1.1). Catalysed by pyruvate carboxylase: FCL41_15350.
* 3-Methyl-2-oxobutanoic acid => alpha-Isopropylmalate. alpha-Isopropylmalate + CoA <=> Acetyl-CoA + 3-Methyl-2-oxobutanoic acid + H2O (R01213, EC 2.3.3.13). Catalysed by 2-isopropylmalate synthase: leuA (FCL41_10900).
* alpha-Isopropylmalate => (2R,3S)-3-Isopropylmalate. (2R,3S)-3-Isopropylmalate <=> alpha-Isopropylmalate (R10170, EC 4.2.1.33). Catalysed by 3-isopropylmalate/(R)-2-methylmalate dehydratase large subunit: leuC; 3-isopropylmalate/(R)-2-methylmalate dehydratase small subunit: leuD.
* (2R,3S)-3-Isopropylmalate => 4-Methyl-2-oxopentanoate. (2R,3S)-3-Isopropylmalate + NAD+ <=> 4-Methyl-2-oxopentanoate + CO2 + NADH + H+ (R10052, EC 1.1.1.85). Catalysed by 3-isopropylmalate dehydrogenase: FCL41_05270.
* L-Aspartate <=> Oxaloacetate. L-Aspartate + 2-Oxoglutarate <=> Oxaloacetate + L-Glutamate (R00355, EC 2.6.1.1). Catalysed by aspartate aminotransferase: FCL41_14610.
* L-Glutamate => L-Glutamine. ATP + L-Glutamate + Ammonia <=> ADP + Orthophosphate + L-Glutamine (R00253, EC 6.3.1.2). Catalysed by glutamine synthetase: glnA (FCL41_09890), FCL41_10095, FCL41_10340.
* L-Glutamine => L-Glutamate. 2 L-Glutamate + NADP+ <=> L-Glutamine + 2-Oxoglutarate + NADPH + H+ (R00114, EC 1.4.1.13). Catalysed by glutamate synthase (NADPH) large chain: gltB (FCL41_06455); glutamate synthase (NADPH) small chain: FCL41_06460.
* L-Threonine <=> Glycine. L-Threonine <=> Glycine + Acetaldehyde (R00751, EC 4.1.2.48). Catalysed by threonine aldolase: FCL41_06150.
* L-Serine => Pyruvate. L-Serine <=> Pyruvate + Ammonia (R00220, EC 4.3.1.19). Catalysed by threonine dehydratase: FCL41_03325, ilvA.
* 2-Oxoglutarate <=> L-Glutamate. L-Alanine + 2-Oxoglutarate <=> Pyruvate + L-Glutamate (R00258, EC 2.6.1.2). Catalysed by alanine-synthesizing transaminase: FCL41_16810.
* (S)-1-Pyrroline-5-carboxylate => L-Proline. L-Proline + NAD+ <=> (S)-1-Pyrroline-5-carboxylate + NADH + H+ (R01248, EC 1.5.1.2). Catalysed by pyrroline-5-carboxylate reductase: proC.
* L-Phenylalanine => L-Tyrosine. Tetrahydrobiopterin + L-Phenylalanine + Oxygen <=> Dihydrobiopterin + L-Tyrosine + H2O (R01795, EC 1.14.16.1). Catalysed by phenylalanine-4-hydroxylase: FCL41_08640.
* L-Histidinol => L-Histidine. L-Histidinol + 2 NAD+ + H2O <=> L-Histidine + 2 NADH + 2 H+ (R01158, EC 1.1.1.23). Catalysed by histidinol dehydrogenase: hisD.
* L-Leucine <=> 4-Methyl-2-oxopentanoate. L-Leucine + 2-Oxoglutarate <=> 4-Methyl-2-oxopentanoate + L-Glutamate (R01090, EC 2.6.1.42). Catalysed by branched-chain amino acid aminotransferase: FCL41_05275, FCL41_09565.

Name of this pathway: Biosynthesis of amino acids - Nocardioides jishulii
KEGG pathway noi01230
Class: Pathway map

Modules complete in this genome
* Valine/isoleucine biosynthesis, pyruvate => valine / 2-oxobutanoate => isoleucine (M00019)
* Serine biosynthesis, glycerate-3P => serine (M00020)
* Histidine biosynthesis, PRPP => histidine (M00026)
* Ornithine biosynthesis, glutamate => ornithine (M00028)
* Citrate cycle, first carbon oxidation, oxaloacetate => 2-oxoglutarate (M00010)
* Glycolysis, core module involving three-carbon compounds (M00002)
* PRPP biosynthesis, ribose-5P => PRPP (M00005)
* Pentose phosphate pathway, non-oxidative phase, fructose-6P => ribose-5P (M00007)
* Proline biosynthesis, glutamate => proline (M00015)
* Lysine biosynthesis, succinyl-DAP pathway, aspartate => lysine (M00016)
* Threonine biosynthesis, aspartate => homoserine => threonine (M00018)
* Isoleucine biosynthesis, threonine => 2-oxobutanoate => isoleucine (M00570)
* Leucine biosynthesis, 2-oxoisovalerate => 2-oxoisocaproate (M00432)
* Arginine biosynthesis, ornithine => arginine (M00844)
